Cardiolipin Biosynthesis CL(i-12:0/i-15:0/20:0/24:0) (SMP0401349, PW412454)

Organism: Homo sapiens
Category: Metabolite Pathway / Metabolic

Description
Cardiolipin (CL) is an important component of the inner mitochondrial membrane where it constitutes about 20% of the total lipid composition. It is essential for the optimal function of numerous enzymes that are involved in mitochondrial energy metabolism (Wikipedia). Cardiolipin biosynthesis occurs mainly in the mitochondria, but there also exists an alternative synthesis route for CDP-diacylglycerol that takes place in the endoplasmic reticulum. This second route may supplement this pathway. All membrane-localized enzymes are coloured dark green in the image. First, dihydroxyacetone phosphate (or glycerone phosphate) from glycolysis is used by the cytosolic enzyme glycerol-3-phosphate dehydrogenase [NAD(+)] to synthesize sn-glycerol 3-phosphate. Second, the mitochondrial outer membrane enzyme glycerol-3-phosphate acyltransferase esterifies an acyl-group to the sn-1 position of sn-glycerol 3-phosphate to form 1-acyl-sn-glycerol 3-phosphate (lysophosphatidic acid or LPA). Third, the enzyme 1-acyl-sn-glycerol-3-phosphate acyltransferase converts LPA into phosphatidic acid (PA or 1,2-diacyl-sn-glycerol 3-phosphate) by esterifying an acyl-group to the sn-2 position of the glycerol backbone. PA is then transferred to the inner mitochondrial membrane to continue cardiolipin synthesis. Fourth, magnesium-dependent phosphatidate cytidylyltransferase catalyzes the conversion of PA into CDP-diacylglycerol. Fifth, CDP-diacylglycerol--glycerol-3-phosphate 3-phosphatidyltransferase synthesizes phosphatidylglycerophosphate (PGP). Sixth, phosphatidylglycerophosphatase and protein-tyrosine phosphatase dephosphorylates PGP to form phosphatidylglycerol (PG). Last, cardiolipin synthase catalyzes the synthesis of cardiolipin by transferring a phosphatidyl group from a second CDP-diacylglycerol to PG. It requires a divalent metal cation cofactor.

Reactions among these elements
1. Dihydroxyacetone phosphate + NADH => Glycerol 3-phosphate + NAD; enzyme: Glycerol-3-phosphate dehydrogenase [NAD(+)], cytoplasmic (GPD1)
2. Isododecanoyl-CoA + Glycerol 3-phosphate => Coenzyme A + LysoPA(i-12:0/0:0); enzyme: Glycerol-3-phosphate acyltransferase (GPAM)
3. LysoPA(i-12:0/0:0) + Isopentadecanoyl-CoA => PA(i-12:0/i-15:0) + Coenzyme A; enzyme: 1-Acyl-sn-glycerol-3-phosphate acyltransferase epsilon (AGPAT5)
4. Cytidine triphosphate + PA(i-12:0/i-15:0) => Pyrophosphate + CDP-DG(i-12:0/i-15:0); enzyme: Phosphatidate cytidylyltransferase 2 (CDS2)
5. CDP-DG(i-12:0/i-15:0) + Glycerol 3-phosphate => PGP(i-12:0/i-15:0) + Cytidine monophosphate; enzyme: CDP-diacylglycerol--glycerol-3-phosphate 3-phosphatidyltransferase, mitochondrial (PGS1)

Proteins
Glycerol-3-phosphate dehydrogenase [NAD(+)], cytoplasmic (GPD1, P21695); 1-Acyl-sn-glycerol-3-phosphate acyltransferase epsilon (AGPAT5, Q9NUQ2); Phosphatidate cytidylyltransferase 2 (CDS2, O95674); CDP-diacylglycerol--glycerol-3-phosphate 3-phosphatidyltransferase, mitochondrial (PGS1, Q32NB8); Phosphatidylglycerophosphatase and protein-tyrosine phosphatase 1 (PTPMT1, Q8WUK0); Cardiolipin synthase (CRLS1, Q9UJA2); Glycerol-3-phosphate acyltransferase

Genes in the diagram
GPAM

Metabolites
CDP-DG(20:0/24:0); CDP-DG(i-12:0/i-15:0); Coenzyme A; Cytidine monophosphate; Cytidine triphosphate; Dihydroxyacetone phosphate; Glycerol 3-phosphate; Hydrogen Ion; Isododecanoyl-CoA; Isopentadecanoyl-CoA; LysoPA(i-12:0/0:0); NAD; NADH; PA(i-12:0/i-15:0); PG(16:0/16:0); PGP(i-12:0/i-15:0); Phosphate; Pyrophosphate; Water

References
PMID 16678169, PMID 21173190, PMID 22409430, PMID 18238778, PMID 24549054, PMID 7772607, PMID 14702039, PMID 17974005